AGORA2 Streptococcus pneumoniae PNI0002: Fructose and mannose metabolism
Organism: Streptococcus pneumoniae PNI0002
7 reactions and 7 genes.

1. D-Fructose 1-Phosphate D-Glyceraldehyde-3-Phosphate-Lyase (FBA2), EC 4.1.2.13
   D-Fructose 1-phosphate ⇌ Dihydroxyacetone phosphate + D-Glyceraldehyde  (cytosol)
   Genes: PNI0002_RS03640
   Rhea 30854; KEGG R02568; MetaNetX MNXR99460

2. L-fuculose 1-phosphate aldolase (FCLPA), EC 4.1.2.17
   L-Fuculose 1-phosphate ⇌ Dihydroxyacetone phosphate + (S)-lactaldehyde  (cytosol)
   Genes: PNI0002_RS06460
   MetaNetX MNXR82812

3. L-fucose isomerase (FCI), EC 5.3.1.25
   L-fucose ⇌ L-fuculose  (cytosol)
   Genes: PNI0002_RS06420
   MetaNetX MNXR2192

4. L-fuculokinase (FCLK), EC 2.7.1.51
   ATP + L-fuculose → ADP + L-Fuculose 1-phosphate + H+  (cytosol)
   Genes: PNI0002_RS06465
   MetaNetX MNXR2193

5. Hexokinase (D-Fructose:ATP) (HEX7), EC 2.7.1.1, 2.7.1.4
   ATP + D-Fructose → ADP + D-Fructose 6-phosphate + H+  (cytosol)
   Genes: PNI0002_RS09350
   KEGG R00867; MetaNetX MNXR100614

6. Mannose-6-Phosphate Isomerase (MAN6PI), EC 5.3.1.8
   D-Mannose 6-phosphate ⇌ D-Fructose 6-phosphate  (cytosol)
   Genes: PNI0002_RS04210
   KEGG R01819; MetaNetX MNXR101382

7. Alpha-galactosidase (EC 3.2.1.22) (MANA4)
   H2O + mannotriose (beta-1,4) ⇌ D-Galactose + Melibiose  (cytosol)
   Genes: PNI0002_RS08550
   MetaNetX MNXR79744